1262770.0 (lanl/friendlyNets): Pantothenate and CoA biosynthesis
Organism: Clostridium sp. CAG:1024
4 reactions and 4 genes.
The model file names no subsystems; reactions are grouped by the subsystem or pathway that their identifiers have in BiGG, VMH, KEGG or MetaCyc, so a group may be only a fragment of its pathway.

1. 2,3-Dihydroxy-3-methylbutanoate hydro-lyase (rxn00898_c0), EC 4.2.1.9
   2,3-Dihydroxy-isovalerate -> 3-Methyl-2-oxobutanoate + H2O  (cytosol)
   Genes: CCX41443.1

2. ATP:pantetheine-4'-phosphate adenylyltransferase (rxn02175_c0), EC 2.7.7.3
   Phosphopantetheine + ATP -> PPi + Dephospho-CoA  (cytosol)
   Genes: CCX42258.1

3. ATP:dephospho-CoA 3'-phosphotransferase (rxn00100_c0), EC 2.7.1.24
   Dephospho-CoA + ATP -> ADP + CoA + H+  (cytosol)
   Genes: CCX42068.1

4. CoA:apo-[acyl-carrier-protein] pantetheinephosphotransferase (rxn06023_c0), EC 2.7.8.-, 2.7.8.7
   apo-ACP + CoA <-> Adenosine 3-5-bisphosphate + ACP  (cytosol)
   Genes: CCX42947.1

Genes: CCX41443.1, CCX42068.1, CCX42258.1, CCX42947.1